KBase model GCF_001046955.1: Pantothenate and CoA biosynthesis
Organism: Marinovum algicola DG 898
11 reactions and 12 genes.
The model file names no subsystems; reactions are grouped by the subsystem or pathway that their identifiers have in BiGG, VMH, KEGG or MetaCyc, so a group may be only a fragment of its pathway.

1. CoA:apo-[acyl-carrier-protein] pantetheinephosphotransferase (rxn06023_c0), EC 2.7.8.-, 2.7.8.7
   CoA + apo-ACP ⇌ Adenosine 3-5-bisphosphate + ACP  (cytosol)
   Genes: MALG_RS15760

2. ATP:pantothenate 4'-phosphotransferase (rxn12510_c0), EC 2.7.1.33
   ATP + PAN ⇌ ADP + H+ + 4-phosphopantothenate  (cytosol)
   Genes: MALG_RS11450

3. (R)-4'-Phosphopantothenate:L-cysteine ligase (rxn09177_c0), EC 6.3.2.5
   CTP + L-Cysteine + 4-phosphopantothenate → PPi + CMP + 2 H+ + (R)-4'-Phosphopantothenoyl-L-cysteine  (cytosol)
   Genes: MALG_RS14915

4. N-[(R)-4'-Phosphopantothenoyl]-L-cysteine carboxy-lyase (rxn02341_c0), EC 4.1.1.36
   H+ + (R)-4'-Phosphopantothenoyl-L-cysteine → CO2 + Phosphopantetheine  (cytosol)
   Genes: MALG_RS14915

5. ATP:pantetheine-4'-phosphate adenylyltransferase (rxn02175_c0), EC 2.7.7.3
   ATP + Phosphopantetheine ⇌ PPi + Dephospho-CoA  (cytosol)
   Genes: MALG_RS09545

6. ATP:dephospho-CoA 3'-phosphotransferase (rxn00100_c0), EC 2.7.1.24
   ATP + Dephospho-CoA → ADP + CoA + H+  (cytosol)
   Genes: MALG_RS17610

7. (R)-4'-Phosphopantothenate:L-cysteine ligase (rxn12512_c0), EC 6.3.2.5, 6.3.2.51
   ATP + L-Cysteine + 4-phosphopantothenate → PPi + AMP + 2 H+ + (R)-4'-Phosphopantothenoyl-L-cysteine  (cytosol)
   Genes: MALG_RS14915

8. (R)-Pantoate:NADP+ 2-oxidoreductase (rxn01790_c0), EC 1.1.1.169
   NADP + Pantoate ⇌ NADPH + H+ + 2-Dehydropantoate  (cytosol)
   Genes: MALG_RS10615 or (MALG_RS10970 and MALG_RS05780)

9. 5,10-Methylenetetrahydrofolate:3-methyl-2-oxobutanoate hydroxymethyltransferase (rxn00912_c0), EC 2.1.2.11
   H2O + 3-Methyl-2-oxobutanoate + 5-10-Methylenetetrahydrofolate ⇌ Tetrahydrofolate + 2-Dehydropantoate  (cytosol)
   Genes: MALG_RS18010 and MALG_RS01900

10. 2,3-Dihydroxy-3-methylbutanoate:NADP+ oxidoreductase (isomerizing) (rxn02186_c0), EC 1.1.1.86
   NADPH + H+ + ALCTT ⇌ NADP + 2,3-Dihydroxy-isovalerate  (cytosol)
   Genes: MALG_RS10615

11. 2,3-Dihydroxy-3-methylbutanoate hydro-lyase (rxn00898_c0), EC 4.2.1.9
   2,3-Dihydroxy-isovalerate → H2O + 3-Methyl-2-oxobutanoate  (cytosol)
   Genes: MALG_RS08740 and MALG_RS24180

Genes: MALG_RS14915, MALG_RS08740, MALG_RS24180, MALG_RS17610, MALG_RS09545, MALG_RS15760, MALG_RS11450, MALG_RS10615, MALG_RS10970, MALG_RS05780, MALG_RS18010, MALG_RS01900